A KEGG organism pathway
Organism: Streptococcus agalactiae 2-22 (serotype Ib) (Prokaryotes > Bacteria > Bacilli > Streptococcus)
Derived from the reference map by orthology, which does not show that the pathway is active here.

[Reactions]
Acetyl-CoA <=> Acetoacetyl-CoA. 2 Acetyl-CoA <=> CoA + Acetoacetyl-CoA (R00238, EC 2.3.1.9). Catalysed by acetyl-CoA C-acetyltransferase: GBS222_0444.
Succinate semialdehyde => Succinate. Succinate semialdehyde + NAD+ + H2O <=> Succinate + NADH + H+ (R00713, EC 1.2.1.16). Catalysed by succinate-semialdehyde dehydrogenase / glutarate-semialdehyde dehydrogenase: GBS222_0954.
Succinate semialdehyde => Succinate. Succinate semialdehyde + NADP+ + H2O <=> Succinate + NADPH + H+ (R00714, EC 1.2.1.16, 1.2.1.79). Catalysed by succinate-semialdehyde dehydrogenase / glutarate-semialdehyde dehydrogenase: GBS222_0954.
Propan-2-ol <=> Acetone. Propan-2-ol + NAD+ <=> Acetone + NADH + H+ (R10703, EC 1.1.1.-). Catalysed by alcohol dehydrogenase: GBS222_1367.
Pyruvate => Acetyl-CoA. Acetyl-CoA + Formate <=> CoA + Pyruvate (R00212, EC 2.3.1.54). Catalysed by formate C-acetyltransferase: pflB (GBS222_1448).
Pyruvate => (S)-2-Acetolactate. (S)-2-Acetolactate + CO2 <=> 2 Pyruvate (R00226, EC 2.2.1.6). Catalysed by acetolactate synthase I/II/III large subunit: budB (GBS222_1021).
(S)-2-Acetolactate => (R)-Acetoin. (S)-2-Acetolactate <=> (R)-Acetoin + CO2 (R02948, EC 4.1.1.5). Catalysed by acetolactate decarboxylase: budA (GBS222_1020).
(R)-Acetoin <=> (R,R)-Butane-2,3-diol. (R,R)-Butane-2,3-diol + NAD+ <=> (R)-Acetoin + NADH + H+ (R02946, EC 1.1.1.4). Catalysed by meso-butanediol dehydrogenase / (S,S)-butanediol dehydrogenase / diacetyl reductase: GBS222_0500.
Diacetyl => (R)-Acetoin. (R)-Acetoin + NAD+ <=> Diacetyl + NADH + H+ (R02855, EC 1.1.1.303). Catalysed by meso-butanediol dehydrogenase / (S,S)-butanediol dehydrogenase / diacetyl reductase: GBS222_0500.
Diacetyl => (S)-Acetoin. Diacetyl + NADH + H+ <=> (S)-Acetoin + NAD+ (R09078, EC 1.1.1.304). Catalysed by meso-butanediol dehydrogenase / (S,S)-butanediol dehydrogenase / diacetyl reductase: GBS222_0500.
(S)-Acetoin <=> (S,S)-Butane-2,3-diol. (S,S)-Butane-2,3-diol + NAD+ <=> (S)-Acetoin + NADH + H+ (R03707, EC 1.1.1.76). Catalysed by meso-butanediol dehydrogenase / (S,S)-butanediol dehydrogenase / diacetyl reductase: GBS222_0500.
Butanal => Butanoyl-CoA. Butanal + CoA + NAD+ <=> Butanoyl-CoA + NADH + H+ (R01172, EC 1.2.1.10). Catalysed by acetaldehyde dehydrogenase / alcohol dehydrogenase: GBS222_0204.
(S)-3-Hydroxybutanoyl-CoA <=> Acetoacetyl-CoA. (S)-3-Hydroxybutanoyl-CoA + NADP+ <=> Acetoacetyl-CoA + NADPH + H+ (R01976, EC 1.1.1.157). Catalysed by 3-hydroxybutyryl-CoA dehydrogenase: GBS222_1399.
meso-2,3-Butanediol <=> (R)-Acetoin. meso-2,3-Butanediol + NAD+ <=> (R)-Acetoin + NADH + H+ (R10505, EC 1.1.1.-). Catalysed by meso-butanediol dehydrogenase / (S,S)-butanediol dehydrogenase / diacetyl reductase: GBS222_0500.

[Other genes on the map]
GBS222_1070: 3-hydroxy-3-methylglutaryl-coenzyme

This pathway is Butanoate metabolism - Streptococcus agalactiae 2-22 (serotype Ib).
KEGG pathway sagl00650
Class: Metabolism > Carbohydrate metabolism
